2702.177 (emmamglass/bacterialvaginosis_interactions): Exchange and demand reactions
Organism: Gardnerella vaginalis
115 reactions.

Boundary reactions, extracellular, both ways: L-ala-L-gln; 3-Methyl-2-oxobutanoate; Sulfate; L-alanine-D-glutamate-meso-2,6-diaminoheptanedioate-D-alanine; Oxaloacetate; Ala-Ala; Cl-; Dethiobiotin; Tetrathionate; fructoselysine; L-ala-L-his; Sphinganine 1-phosphate; Na+; K+; Tetradecenoyl-CoA; TPP; Co3+; Trithionate; Selenocysteine; 3-Oxalomalate; Acetyl-ACP; hexadecanoyl-acp; Mg; L-met-L-ala; Supraene; Celloheptaose; UDP-N-acetylglucosamine; Selenite; Catechol; 3MOP; Malonyl-CoA; Farnesyldiphosphate; Farnesylfarnesylgeraniol; Citrate; 5-Methyltetrahydrofolate; dAMP; fe3; tetracosanoate; Ca2+; Quinolinate; Mn2+; L-ala-L-leu; L-Prolinylglycine; FADH2; methymenaquinol 7; Sulfite; O2; H2O; H+; Ubiquinol-8; L-Alanine; L-Arginine; L-Asparagine; L-Aspartate; L-Cysteine; L-Glutamine; L-Glutamate; Glycine; L-Histidine; L-Isoleucine; L-Leucine; L-Lysine; L-Methionine; L-Phenylalanine; L-Proline; L-Serine; L-Threonine; L-Tryptophan; L-Tyrosine; L-Valine; D-Glucose; Co2+; Fe2+; 4MOP; Cellotetraose; Putrescine; Succinate; PACT; Niacin; LL-2,6-Diaminopimelate; Citrulline; Prephenate; 4-Hydroxybutanoate; 2-Hydroxybutyrate; 5-10-Methylenetetrahydrofolate; Galactose; Dephospho-CoA; Sarcosine; Dihydropteroate; N-Acetyl-D-glucosamine1-phosphate; Phenylpropanoate; N-Acetylputrescine; NH3; Phosphopantetheine; Pantoate; FAD; 2-Dehydropantoate; octanoate; L-Malate; Selenate; 6-hydroxymethyl dihydropterin; N2; Ubiquinone-8.

Boundary reactions, cytosol, leaves the system: Biomass.

Boundary reactions, extracellular, leaves the system: 2-Oxoglutarate; Phosphate; Fumarate; (E)-Cinnamate; 1,3-Bisphospho-D-glycerate; Uracil; Cysteamine; Formate; UMP; UTP; Dihydroneopterin.